NAD metabolism in Lactobacillus acidophilus ATCC 4796
Subsystem of AGORA2 Lactobacillus acidophilus ATCC 4796, a genome-scale metabolic model of Lactobacillus acidophilus ATCC 4796, version 2.01. It holds 6 reactions and 6 genes.
Reactions are grouped by the subsystem they have in other AGORA2 strains.

1. NAD Kinase, EC 2.7.1.23
   ATP + NAD+ → ADP + H+ + NADP+  (cytoplasm)
   Genes: 525306.3.peg.328

2. NAD kinase (dTTP), EC 2.7.1.23
   dTTP + NAD+ → dTDP + H+ + NADP+  (cytoplasm)
   Genes: 525306.3.peg.328

3. nicotinamidase, EC 3.5.1.19
   H2O + Nicotinamide → Nicotinate + Ammonium  (cytoplasm)
   Genes: 525306.3.peg.1113 and 525306.3.peg.1114

4. NAPRTase, EC 2.4.2.11
   H+ + Nicotinate + 5-Phospho-alpha-D-ribose 1-diphosphate → Nicotinate D-ribonucleotide + Diphosphate  (cytoplasm)
   Genes: 525306.3.peg.206

5. Nicotinate-Nucleotide Adenylyltransferase, EC 2.7.7.1, 2.7.7.18
   ATP + H+ + Nicotinate D-ribonucleotide → Deamino-NAD+ + Diphosphate  (cytoplasm)
   Genes: 525306.3.60.peg

6. NAD synthase (nh3), EC 6.3.1.5, 6.3.5.1
   ATP + Deamino-NAD+ + Ammonium → AMP + H+ + NAD+ + Diphosphate  (cytoplasm)
   Genes: 525306.3.207.peg

Genes: 525306.3.peg.328, 525306.3.207.peg, 525306.3.peg.206, 525306.3.peg.1113, 525306.3.peg.1114, 525306.3.60.peg